Path2Models BMID000000140347: Selenocompound metabolism
Organism: Aggregatibacter actinomycetemcomitans ANH9381
9 reactions and 14 genes.
The model assigns no subsystems; reactions are grouped by the KEGG pathway of their KEGG reaction, so a group may be only a fragment of its pathway. Arrows are two-way because the pipeline did not curate directions.

1. Hydrogen selenide:NADP+ oxidoreductase (MNXR15372_i), EC 1.8.1.2, 1.8.1.9
   2 H(+) + 3 H2O + 3 NADP(+) + hydrogen selenide <-> 5 H(+) + selenous acid + 3 NADPH  (intracellular)
   Genes: ANH9381_2057
   KEGG R03596

2. ATP:selenide, water phosphotransferase (MNXR4805_i), EC 2.7.9.3
   H2O + ATP + hydrogen selenide <-> H(+) + selenophosphate + AMP + phosphate  (intracellular)
   Genes: ANH9381_1552 or MetaCyc_GHNV_1500_MONOMER
   KEGG R03595

3. selenophosphate:L-seryl-tRNASec selenium transferase (MNXR55909_i), EC 2.9.1.1
   H(+) + phosphate + L-selenocysteinyl-tRNA(Sec) <-> selenophosphate + L-seryl-tRNA(Sec)  (intracellular)
   Genes: ANH9381_1069 or MetaCyc_GHNV_1033_MONOMER
   KEGG R08219

4. Selenomethionine:tRNAMet ligase (AMP-forming) (MNXR59708_i), EC 6.1.1.10
   diphosphate(3-) + AMP + Sem-tRNA(Met) <-> L-selenomethionine + ATP + tRNA(Met)  (intracellular)
   Genes: ANH9381_1193
   KEGG R04773

5. 5-methyltetrahydropteroyltri-L-glutamate:L-selenohomocysteine Se-methyltransferase (MNXR61122_i), EC 2.1.1.13, 2.1.1.14
   5 H(+) + L-selenomethionine + tetrahydropteroyltri-L-glutamate(4-) <-> 5 H(+) + selenohomocysteine + 5-methyltetrahydropteroyltri-L-glutamate(4-)  (intracellular)
   Genes: ANH9381_2006 or MetaCyc_GHNV_1372_MONOMER or MetaCyc_GHNV_1923_MONOMER
   KEGG R09365

6. Selenocystathionine L-homocysteine-lyase (deaminating) (MNXR15847_i), EC 4.4.1.8
   2 H(+) + NH4(+) + pyruvate + selenohomocysteine <-> 2 H(+) + L-selenocystathionine + H2O  (intracellular)
   Genes: ANH9381_0663 or ANH9381_1241 or MetaCyc_GHNV_1169_MONOMER or MetaCyc_GHNV_1202_MONOMER
   KEGG R04941

7. O-phosphorylhomoserine:selenocysteine Se-(3-amino-3-carboxypropyl)transferase (MNXR15849_i), EC 2.5.1.-, 2.5.1.48
   H(+) + O-phosphonato-L-homoserine(2-) + L-selenocysteine zwitterion <-> H(+) + L-selenocystathionine + phosphate  (intracellular)
   Genes: ANH9381_0076
   KEGG R04944

8. O4-succinyl-L-homoserine:L-selenocysteine Se-(3-amino-3-carboxypropyl)transferase (MNXR11613_i), EC 2.5.1.48
   H(+) + L-selenocystathionine + succinate(2-) <-> L-selenocysteine zwitterion + O-succinyl-L-homoserinate(1-)  (intracellular)
   Genes: ANH9381_0076
   KEGG R04946

9. methaneselenol:NADP+ oxidoreductase (MNXR61128_i), EC 1.8.1.9
   2 H2O + 2 NADP(+) + methylselenol <-> 2 H(+) + Methylselenic acid + 2 NADPH  (intracellular)
   Genes: ANH9381_2057
   KEGG R09372

Genes: ANH9381_2057, ANH9381_1552, MetaCyc_GHNV_1500_MONOMER, ANH9381_1193, ANH9381_0076, ANH9381_1069, MetaCyc_GHNV_1033_MONOMER, ANH9381_0663, ANH9381_1241, MetaCyc_GHNV_1169_MONOMER, MetaCyc_GHNV_1202_MONOMER, ANH9381_2006, MetaCyc_GHNV_1372_MONOMER, MetaCyc_GHNV_1923_MONOMER